One subsystem of Path2Models BMID000000142464, a genome-scale metabolic model of Legionella pneumophila subsp. pneumophila (strain Philadelphia 1 / ATCC 33152 / DSM 7513): 1 reaction and 3 genes.
The model assigns no subsystems; reactions are grouped by the KEGG pathway of their KEGG reaction, so a group may be only a fragment of its pathway. Arrows are two-way because the pipeline did not curate directions.

- 2-oxoglutarate + L-tyrosine zwitterion ⇌ 3-(4-hydroxyphenyl)pyruvate + L-glutamate in the intracellular. L-tyrosine:2-oxoglutarate aminotransferase (EC 2.6.1.1, 2.6.1.5, 2.6.1.57, 2.6.1.9), encoded by LPE509_03168 or LPE509_01184 or LPE509_01968.

Subsystem: Novobiocin biosynthesis